A KEGG organism pathway
Organism: Mycobacterium tuberculosis CDC1551 (Prokaryotes > Bacteria > Actinomycetota > Mycobacterium)
Projected from a reference pathway through KEGG orthologs, so not all of it need apply to this organism.

Genes
secY (MT0756.1): preprotein translocase SecY subunit [K03076]
secE (MT0667): preprotein translocase SecE subunit [K03073]
secG (MT1485): protein-export membrane protein SecG [K03075]
secD (MT2664): protein-export membrane protein SecD [K03072]
secF (MT2663): protein-export membrane protein SecF [K03074]
yajC (MT2665): protein-export membrane protein YajC [K03210]
MT4040: conserved hypothetical protein [K03217]
secA-1 (MT1869): preprotein translocase SecA subunit [K03070; EC 7.4.2.8]
secA-2 (MT3338): preprotein translocase SecA subunit [K03070; EC 7.4.2.8]
ffh (MT2984): signal recognition particle protein [K03106; EC 3.6.5.4]
ftsY (MT2989): signal recognition particle FtsY [K03110]
MT2239: conserved hypothetical protein [K01551; EC 7.3.2.7, 7.3.-.-]
MT2155: conserved hypothetical protein [K03116]
MT1262: hypothetical protein [K03117]
MT2154: MttB family protein [K03118]
lepB (MT2971): signal peptidase I [K03100; EC 3.4.21.89]
lspA (MT1591): signal peptidase II [K03101; EC 3.4.23.36]

The pathway described above: Protein export - Mycobacterium tuberculosis CDC1551
KEGG pathway mtc03060
Class: Genetic Information Processing > Folding, sorting and degradation
